A KEGG organism pathway
Organism: Streptomyces sp. S1D4-11 (Prokaryotes > Bacteria > Actinomycetota > Streptomyces)
Projected from a reference pathway through KEGG orthologs, so not all of it need apply to this organism.

Reaction sequence 1 (genes listed for only part of it)
1) Uroporphyrinogen III => Precorrin 2. Reaction R03194. No gene is listed for this step.
2) Precorrin 2 => Sirohydrochlorin. Reaction R03947. No gene is listed for this step.
3) Sirohydrochlorin => Cobalt-sirohydrochlorin. Sirohydrochlorin + Cobalt ion <=> Cobalt-sirohydrochlorin + 2 H+ (R05807, EC 4.99.1.3). Catalysed by sirohydrochlorin cobaltochelatase: HEP87_14980.
4) Cobalt-sirohydrochlorin => Cobalt-factor III. Cobalt-sirohydrochlorin + S-Adenosyl-L-methionine <=> Cobalt-factor III + S-Adenosyl-L-homocysteine (R05808, EC 2.1.1.151). Catalysed by precorrin-2/cobalt-factor-2 C20-methyltransferase: cobI (HEP87_14950).
5) Cobalt-factor III => Cobalt-precorrin 4. S-Adenosyl-L-methionine + Cobalt-factor III + Reduced acceptor <=> S-Adenosyl-L-homocysteine + Cobalt-precorrin 4 + Acceptor (R11580, EC 2.1.1.272). Catalysed by cobalt-precorrin 5A hydrolase / cobalt-factor III methyltransferase / precorrin-3B C17-methyltransferase: cobJ (HEP87_14970).
6) Cobalt-precorrin 4 => Cobalt-precorrin 5A. Cobalt-precorrin 4 + S-Adenosyl-L-methionine <=> Cobalt-precorrin 5A + S-Adenosyl-L-homocysteine (R05810, EC 2.1.1.271). Catalysed by precorrin-4/cobalt-precorrin-4 C11-methyltransferase: cobM (HEP87_14960).
7) Cobalt-precorrin 5A => Cobalt-precorrin 5B. Cobalt-precorrin 5A + H2O <=> Cobalt-precorrin 5B + Acetaldehyde (R07772, EC 3.7.1.12). Catalysed by cobalt-precorrin 5A hydrolase / cobalt-factor III methyltransferase / precorrin-3B C17-methyltransferase: cobJ.
8) Cobalt-precorrin 5B => Cobalt-precorrin 6. Reaction R07773. No gene is listed for this step.
9) Cobalt-precorrin 6 => Cobalt-dihydro-precorrin 6. Reaction R05812. No gene is listed for this step.
10) Cobalt-dihydro-precorrin 6 => Cobalt-precorrin 7. Cobalt-dihydro-precorrin 6 + S-Adenosyl-L-methionine <=> Cobalt-precorrin 7 + S-Adenosyl-L-homocysteine + CO2 (R07774, EC 2.1.1.196). Catalysed by precorrin-6B C5,15-methyltransferase / cobalt-precorrin-6B C5,C15-methyltransferase: cbiE (HEP87_14965).
11) Cobalt-precorrin 7 => Cobalt-precorrin 8. Cobalt-precorrin 7 + S-Adenosyl-L-methionine <=> Cobalt-precorrin 8 + S-Adenosyl-L-homocysteine (R07775, EC 2.1.1.289). Catalysed by precorrin-6B C5,15-methyltransferase / cobalt-precorrin-6B C5,C15-methyltransferase: cbiE.
12) Cobalt-precorrin 8 <=> Cobyrinate (R05814, EC 5.4.99.60). Catalysed by precorrin-8X/cobalt-precorrin-8 methylmutase: HEP87_14975.
13) Cobyrinate => Cob(II)yrinate a,c diamide. Cobyrinate + 2 L-Glutamine + 2 ATP + 2 H2O <=> Cob(II)yrinate a,c diamide + 2 L-Glutamate + 2 ADP + 2 Orthophosphate (R05815, EC 6.3.5.11). Catalysed by cobyrinic acid a,c-diamide synthase: HEP87_14945.

Reaction sequence 2 (genes listed for only part of it)
1) Uroporphyrinogen III => Precorrin 2. Reaction R03194. No gene is listed for this step.
2) Precorrin 2 => Precorrin 3A. S-Adenosyl-L-methionine + Precorrin 2 <=> S-Adenosyl-L-homocysteine + Precorrin 3A + H+ (R03948, EC 2.1.1.130). Catalysed by precorrin-2/cobalt-factor-2 C20-methyltransferase: cobI.
3) Precorrin 3A => Precorrin 3B. Reaction R05217. No gene is listed for this step.
4) Precorrin 3B => Precorrin 4. S-Adenosyl-L-methionine + Precorrin 3B <=> S-Adenosyl-L-homocysteine + Precorrin 4 (R05180, EC 2.1.1.131). Catalysed by cobalt-precorrin 5A hydrolase / cobalt-factor III methyltransferase / precorrin-3B C17-methyltransferase: cobJ.
5) Precorrin 4 => Precorrin 5. S-Adenosyl-L-methionine + Precorrin 4 <=> S-Adenosyl-L-homocysteine + Precorrin 5 (R05181, EC 2.1.1.133). Catalysed by precorrin-4/cobalt-precorrin-4 C11-methyltransferase: cobM.
6) Precorrin 5 => Precorrin 6X. Precorrin 6X + Acetate + S-Adenosyl-L-homocysteine <=> Precorrin 5 + S-Adenosyl-L-methionine + H2O (R05219, EC 2.1.1.152). Catalysed by precorrin-6A synthase: cobF (HEP87_45260).
7) Precorrin 6X => Precorrin 6Y. Reaction R05150. No gene is listed for this step.
8) Precorrin 6Y => Precorrin 8X. 2 S-Adenosyl-L-methionine + Precorrin 6Y <=> 2 S-Adenosyl-L-homocysteine + Precorrin 8X + CO2 (R05149, EC 2.1.1.132). Catalysed by precorrin-6B C5,15-methyltransferase / cobalt-precorrin-6B C5,C15-methyltransferase: cbiE.
9) Precorrin 8X <=> Hydrogenobyrinate (R05177, EC 5.4.99.61). Catalysed by precorrin-8X/cobalt-precorrin-8 methylmutase: HEP87_14975.
10) Hydrogenobyrinate => Hydrogenobyrinate a,c diamide. Hydrogenobyrinate + 2 L-Glutamine + 2 ATP + 2 H2O <=> Hydrogenobyrinate a,c diamide + 2 Orthophosphate + 2 L-Glutamate + 2 ADP (R05224, EC 6.3.5.9). Catalysed by cobyrinic acid a,c-diamide synthase: HEP87_14945.
11) Hydrogenobyrinate a,c diamide => Cob(II)yrinate a,c diamide. Hydrogenobyrinate a,c diamide + Cobalt ion + ATP + H2O <=> Cob(II)yrinate a,c diamide + Orthophosphate + ADP + H+ (R05227, EC 6.6.1.2). Catalysed by cobaltochelatase CobN: cobN (HEP87_14930).

Reaction sequence 3 (genes listed for only part of it)
1) L-Glutamyl-tRNA(Glu) => (S)-4-Amino-5-oxopentanoate. Reaction R04109. No gene is listed for this step.
2) (S)-4-Amino-5-oxopentanoate => 5-Aminolevulinate. 5-Aminolevulinate <=> (S)-4-Amino-5-oxopentanoate (R02272, EC 5.4.3.8). Catalysed by glutamate-1-semialdehyde 2,1-aminomutase: hemL (HEP87_30750), HEP87_38545.
3) 5-Aminolevulinate => Porphobilinogen. Reaction R00036. No gene is listed for this step.
4) Porphobilinogen => Hydroxymethylbilane. 4 Porphobilinogen + H2O <=> Hydroxymethylbilane + 4 Ammonia (R00084, EC 2.5.1.61). Catalysed by hydroxymethylbilane synthase: hemC (HEP87_21005), hemC (HEP87_30480).
5) Hydroxymethylbilane => Uroporphyrinogen III. Reaction R03165. No gene is listed for this step.
6) Uroporphyrinogen III => Coproporphyrinogen III. Uroporphyrinogen III <=> Coproporphyrinogen III + 4 CO2 (R03197, EC 4.1.1.37). Catalysed by uroporphyrinogen decarboxylase: hemE (HEP87_38975).
7) Coproporphyrinogen III => Coproporphyrin III. Coproporphyrinogen III + 3 Oxygen <=> Coproporphyrin III + 3 Hydrogen peroxide (R04178, EC 1.3.3.15). Catalysed by protoporphyrinogen/coproporphyrinogen III oxidase: hemG (HEP87_39005).
8) Coproporphyrin III => Fe-coproporphyrin III. Reaction R11329. No gene is listed for this step.
9) Fe-coproporphyrin III => Heme. Fe-coproporphyrin III + 2 Hydrogen peroxide <=> Heme + 2 CO2 + 4 H2O (R11522, EC 1.3.98.5). Catalysed by hydrogen peroxide-dependent heme synthase: hemQ (HEP87_39010).

Further reactions
  Protoporphyrinogen IX => Protoporphyrin. Protoporphyrinogen IX + 3 Oxygen <=> Protoporphyrin + 3 Hydrogen peroxide (R03222, EC 1.3.3.4). Catalysed by protoporphyrinogen/coproporphyrinogen III oxidase: hemG.
  Protoporphyrinogen IX => Protoporphyrin. Protoporphyrinogen IX + 3 Quinone <=> Protoporphyrin + 3 Hydroquinone (R09489, EC 1.3.5.3). Catalysed by menaquinone-dependent protoporphyrinogen oxidase: HEP87_49360.
  Cob(II)yrinate a,c diamide => Adenosyl cobyrinate a,c diamide. 2 ATP + 2 Cob(II)yrinate a,c diamide + [Reduced NADPH---hemoprotein reductase] <=> 2 Triphosphate + 2 Adenosyl cobyrinate a,c diamide + [Oxidized NADPH---hemoprotein reductase] (R12184, EC 2.5.1.17). Catalysed by cob(I)alamin adenosyltransferase: HEP87_35465; cob(I)alamin adenosyltransferase: cobO (HEP87_14940).
  Adenosyl cobyrinate a,c diamide => Adenosyl cobyrinate hexaamide. Adenosyl cobyrinate a,c diamide + 4 L-Glutamine + 4 ATP + 4 H2O <=> Adenosyl cobyrinate hexaamide + 4 L-Glutamate + 4 Orthophosphate + 4 ADP (R05225, EC 6.3.5.10). Catalysed by adenosylcobyric acid synthase: HEP87_14925.
  Adenosyl cobinamide => Adenosyl cobinamide phosphate. Adenosyl cobinamide + ATP <=> Adenosyl cobinamide phosphate + ADP (R05221, EC 2.7.1.156). Catalysed by adenosylcobinamide kinase / adenosylcobinamide-phosphate guanylyltransferase: HEP87_16915.
  Adenosyl cobinamide => Adenosyl cobinamide phosphate. Adenosyl cobinamide + GTP <=> Adenosyl cobinamide phosphate + GDP (R06558, EC 2.7.1.156). Catalysed by adenosylcobinamide kinase / adenosylcobinamide-phosphate guanylyltransferase: HEP87_16915.
  Adenosyl cobinamide phosphate => Adenosine-GDP-cobinamide. Adenosyl cobinamide phosphate + GTP <=> Adenosine-GDP-cobinamide + Diphosphate (R05222, EC 2.7.7.62). Catalysed by adenosylcobinamide kinase / adenosylcobinamide-phosphate guanylyltransferase: HEP87_16915.
  Cob(I)yrinate a,c diamide => Adenosyl cobyrinate a,c diamide. Cob(I)yrinate a,c diamide + ATP <=> Adenosyl cobyrinate a,c diamide + Triphosphate (R05220, EC 2.5.1.17). Catalysed by cob(I)alamin adenosyltransferase: HEP87_35465; cob(I)alamin adenosyltransferase: cobO.
  Uroporphyrinogen I => Coproporphyrinogen I. Uroporphyrinogen I <=> Coproporphyrinogen I + 4 CO2 (R04972, EC 4.1.1.37). Catalysed by uroporphyrinogen decarboxylase: hemE.
  Fe2+ => Fe3+. Oxygen + 4 Fe2+ + 4 H+ <=> 4 Fe3+ + 2 H2O (R00078, EC 1.16.3.1). Catalysed by bacterioferritin: bfr (HEP87_16635); multicopper oxidase: HEP87_33220.
  Biliverdin => Bilirubin. Bilirubin + Oxidised coenzyme F420-(gamma-Glu)n <=> Biliverdin + Reduced coenzyme F420-(gamma-Glu)n (R12481, EC 1.3.98.-). Catalysed by F420H(2)-dependent biliverdin reductase: HEP87_27810, HEP87_29005.
  Heme => Heme O. Heme + H2O + trans,trans-Farnesyl diphosphate <=> Heme O + Diphosphate (R07411, EC 2.5.1.141). Catalysed by heme o synthase: HEP87_15450.
  Heme O => Heme A. Heme O + H2O + 2 Acceptor <=> Heme A + 2 Reduced acceptor (R07412, EC 1.17.99.9). Catalysed by heme a synthase: HEP87_15435.
  Heme => Biliverdin + Fe2+. Heme + 6 Reduced ferredoxin + 3 Oxygen + 6 H+ <=> Biliverdin + Fe2+ + CO + 6 Oxidized ferredoxin + 3 H2O (R11579, EC 1.14.15.20). Catalysed by heme oxygenase (biliverdin-producing, ferredoxin): HEP87_17475.
  Cob(I)alamin => Cobamide coenzyme. ATP + Cob(I)alamin <=> Triphosphate + Cobamide coenzyme (R01492, EC 2.5.1.17). Catalysed by cob(I)alamin adenosyltransferase: HEP87_35465; cob(I)alamin adenosyltransferase: cobO.
  Cobinamide => Adenosyl cobinamide. ATP + Cobinamide <=> Triphosphate + Adenosyl cobinamide (R07268, EC 2.5.1.17). Catalysed by cob(I)alamin adenosyltransferase: HEP87_35465; cob(I)alamin adenosyltransferase: cobO.

Name of this pathway: Porphyrin metabolism - Streptomyces sp. S1D4-11
KEGG pathway stsd00860
Class: Metabolism > Metabolism of cofactors and vitamins
